One subsystem of AGORA2 Akkermansia muciniphila ATCC BAA 835, a genome-scale metabolic model of Akkermansia muciniphila ATCC BAA 835, version 2.01: 10 reactions and 9 genes.

reaction | equation | compartment | EC | gene rule | PMID
isochorismate synthase | chorismate <-> Isochorismate | cytosol | 5.4.99.6 | 349741.6.2130.peg | -
2-succinyl-5-enolpyruvyl-6-hydroxy-3-cyclohexene-1-carboxylic-acid synthase | 2-Oxoglutarate + proton + Isochorismate -> 2-Succinyl-5-enolpyruvyl-6-hydroxy-3-cyclohexene-1-carboxylate + Carbon dioxide | cytosol | 2.2.1.9 | 349741.6.2407.peg | -
2-succinyl-6-hydroxy-2,4-cyclohexadiene-1-carboxylate synthase | 2-Succinyl-5-enolpyruvyl-6-hydroxy-3-cyclohexene-1-carboxylate -> 2-Succinyl-6-hydroxy-2,4-cyclohexadiene-1-carboxylate + Pyruvate | cytosol | 4.2.99.20 | 349741.6.1151.peg | -
o-succinylbenzoate-CoA ligase | ATP + Coenzyme A + o-Succinylbenzoate -> AMP + Diphosphate + O-Succinylbenzoyl-CoA | cytosol | 6.2.1.26 | 349741.6.2475.peg | -
naphthoate synthase | O-Succinylbenzoyl-CoA -> Coenzyme A + 1,4-Dihydroxy-2-naphthoate | cytosol | 4.1.3.36 | 349741.6.398.peg | -
1,4-dihydroxy-2-naphthoate octaprenyltransferase (EC 2.5.1.74) | 1,4-Dihydroxy-2-naphthoate + Phytyl diphosphate <-> Carbon dioxide + Demethylphylloquinone + proton + Diphosphate | cytosol | 2.5.1.74 | 349741.23.peg.1765 | -
2-heptaprenyl-1,4-naphthoquinone methyltransferase (EC 2.1.1.163) | S-Adenosyl-L-methionine + Demethylphylloquinone <-> S-Adenosyl-L-homocysteine + proton + phylloquinone | cytosol | 2.1.1.- | 349741.23.peg.58 | -
S-adenosylmethione:2-demthylmenaquinone methyltransferase (menaquinone 8) | 2-Demethylmenaquinone 8 + S-Adenosyl-L-methionine <-> S-Adenosyl-L-homocysteine + proton + Menaquinone 8 | cytosol | - | 349741.6.56.peg | -
1,4-dihydroxy-2-naphthoate octaprenyltransferase | 1,4-Dihydroxy-2-naphthoate + all-trans-Octaprenyl diphosphate -> 2-Demethylmenaquinone 8 + Carbon dioxide + proton + Diphosphate | cytosol | - | 349741.6.1697.peg | -
1,4-dihydroxy-2-naphthoate octaprenyltransferase | 1,4-Dihydroxy-2-naphthoate + proton + all-trans-Octaprenyl diphosphate -> 2-Demethylmenaquinol 8 + Carbon dioxide + Diphosphate | cytosol | 2.5.1.74 | 349741.23.peg.1765 | -

Subsystem: Ubiquinone and other terpenoid-quinone biosynthesis